One subsystem of KBase model GCF_000020145.1, a genome-scale metabolic model of Elusimicrobium minutum Pei191: 6 reactions.
The model file names no subsystems; reactions are grouped by the subsystem or pathway that their identifiers have in BiGG, VMH, KEGG or MetaCyc, so a group may be only a fragment of its pathway.

- Pyruvate + H+ + Fumarate -> H2O + 3-Fumarylpyruvate in the cytosol. 3-fumarylpyruvate fumarylhydrolase (EC 3.7.1.-, 3.7.1.20, 3.7.1.5), no gene assigned.
- 3-Fumarylpyruvate -> Maleylpyruvate in the cytosol. 3-Maleylpyruvate cis-trans-isomerase (EC 5.2.1.2, 5.2.1.4), no gene assigned.
- H+ + Maleylpyruvate -> O2 + Gentisate in the cytosol. Gentisate:oxygen 1,2-oxidoreductase (decyclizing) (EC 1.13.11.4), no gene assigned.
- H+ + Fumarate + Acetoacetate -> H2O + Fumarylacetoacetate in the cytosol. 4-fumarylacetoacetate fumarylhydrolase (EC 3.7.1.2), no gene assigned.
- Fumarylacetoacetate -> 4-Maleylacetoacetate in the cytosol. 4-Maleylacetoacetate cis-trans-isomerase (EC 5.2.1.2), no gene assigned.
- H+ + 4-Maleylacetoacetate -> O2 + Homogentisate in the cytosol. Homogentisate:oxygen 1,2-oxidoreductase (decyclizing) (EC 1.13.11.5), no gene assigned.

Subsystem: Tyrosine metabolism